Fatty acid biosynthesis in Enterococcus faecium
Subsystem of 1352.8996 (emmamglass/PATHGENN), a genome-scale metabolic model of Enterococcus faecium. It holds 42 reactions and 15 genes.
The model file names no subsystems; reactions are grouped by the subsystem or pathway that their identifiers have in BiGG, VMH, KEGG or MetaCyc, so a group may be only a fragment of its pathway.
The model names genes by KEGG entries, such as efc:EFAU004_00167. These are probably homologs, not this organism's own genes.

1. (3R)-3-Hydroxypalmitoyl-[acyl-carrier-protein]:NADP+ oxidoreductase, EC 1.1.1.100, 2.3.1.85, 2.3.1.86
   R-3-hydroxypalmitoyl-acyl-carrierprotein- + NADP + 2 H+ <=> 3-oxohexadecanoyl-acp + NADPH  (cytosol)
   Genes: efc:EFAU004_00167 or ppla:BBI15_04045 or mpli:E1742_00135 or efc:EFAU004_01321

2. 3-oxoacyl-[acyl-carrier-protein] synthase, EC 2.3.1.179, 2.3.1.180, 2.3.1.41
   Myristoyl-ACP + Malonyl-acyl-carrierprotein- <=> CO2 + 3-oxohexadecanoyl-acp + ACP  (cytosol)
   Genes: efc:EFAU004_01320

3. FabD, EC 2.3.1.39, 2.3.1.85, 2.3.1.86
   ACP + H+ + Malonyl-CoA <=> Malonyl-acyl-carrierprotein- + CoA  (cytosol)
   Genes: efau:EFAU085_01015 or efc:EFAU004_00345

4. 3-oxo-hexanoyl-[acyl-carrier protein] synthase, EC 2.3.1.179, 2.3.1.180, 2.3.1.41
   Butyryl-ACP + Malonyl-acyl-carrierprotein- <=> CO2 + 3-Oxohexanoyl-[acp] + ACP  (cytosol)
   Genes: efc:EFAU004_01320

5. 3-Hydroxyhexanoyl-[Acyl-Carrier Protein] Reductase, EC 1.1.1.100, 2.3.1.85, 2.3.1.86
   D-3-Hydroxyhexanoyl-[acp] + NADP <=> 3-Oxohexanoyl-[acp] + NADPH  (cytosol)
   Genes: efc:EFAU004_00167 or ppla:BBI15_04045 or mpli:E1742_00135 or efc:EFAU004_01321

6. 3-oxo-decanoyl-[acyl-carrier protein] synthase, EC 2.3.1.179, 2.3.1.180, 2.3.1.41
   Octanoyl-ACP + Malonyl-acyl-carrierprotein- <=> CO2 + 3-oxodecanoyl-acp + ACP  (cytosol)
   Genes: efc:EFAU004_01320

7. (3R)-3-Hydroxydecanoyl-[acyl-carrier-protein]:NADP+ oxidoreductase, EC 1.1.1.100, 2.3.1.85, 2.3.1.86
   (R)-3-Hydroxydecanoyl-[acyl-carrier protein] + NADP <=> 3-oxodecanoyl-acp + NADPH + H+  (cytosol)
   Genes: efc:EFAU004_00167 or ppla:BBI15_04045 or mpli:E1742_00135 or efc:EFAU004_01321

8. Beta-Ketoacyl-Acp Synthetase, EC 2.3.1.179, 2.3.1.180, 2.3.1.41
   Dodecanoyl-ACP + Malonyl-acyl-carrierprotein- <=> CO2 + 3-oxotetradecanoyl-acp + ACP  (cytosol)
   Genes: efc:EFAU004_01320

9. 3-Oxo-Meristoyl-[Acyl-Carrier Protein] Reductase, EC 1.1.1.100, 2.3.1.85, 2.3.1.86
   HMA + NADP <=> 3-oxotetradecanoyl-acp + NADPH  (cytosol)
   Genes: efc:EFAU004_00167 or ppla:BBI15_04045 or mpli:E1742_00135 or efc:EFAU004_01321

10. 3-oxo-octanoyl-[acyl-carrier protein] synthase, EC 2.3.1.179, 2.3.1.180, 2.3.1.41
   Hexanoyl-ACP + H+ + Malonyl-acyl-carrierprotein- <=> CO2 + 3-oxooctanoyl-acp + ACP  (cytosol)
   Genes: efc:EFAU004_01320

11. (3R)-3-Hydroxyoctanoyl-[acyl-carrier-protein]:NADP+ oxidoreductase, EC 1.1.1.100, 2.3.1.85, 2.3.1.86
   (R)-3-Hydroxyoctanoyl-[acyl-carrier protein] + NADP <=> 3-oxooctanoyl-acp + NADPH + H+  (cytosol)
   Genes: efc:EFAU004_00167 or ppla:BBI15_04045 or mpli:E1742_00135 or efc:EFAU004_01321

12. Acetoacetyl-[Acyl-Carrier Protein] Synthase, EC 2.3.1.179, 2.3.1.180, 2.3.1.41
   Acetyl-ACP + Malonyl-acyl-carrierprotein- <=> CO2 + Acetoacetyl-ACP + ACP  (cytosol)
   Genes: efc:EFAU004_01320

13. (3R)-3-Hydroxybutanoyl-[acyl-carrier protein]:NADP+ oxidoreductase, EC 1.1.1.100, 2.3.1.85, 2.3.1.86
   (R)-3-Hydroxybutanoyl-[acyl-carrier protein] + NADP <=> Acetoacetyl-ACP + NADPH  (cytosol)
   Genes: efc:EFAU004_00167 or ppla:BBI15_04045 or mpli:E1742_00135 or efc:EFAU004_01321

14. 3-oxo-dodecanoyl-[acyl-carrier protein] synthase, EC 2.3.1.179, 2.3.1.180, 2.3.1.41
   Decanoyl-ACP + Malonyl-acyl-carrierprotein- <=> CO2 + 3-oxododecanoyl-acp + ACP  (cytosol)
   Genes: efc:EFAU004_01320

15. 3-Oxo-Dodecanoyl-[Acyl-Carrier Protein] Reductase, EC 1.1.1.100, 2.3.1.85, 2.3.1.86
   D-3-Hydroxydodecanoyl-[acp] + NADP <=> 3-oxododecanoyl-acp + NADPH  (cytosol)
   Genes: efc:EFAU004_00167 or ppla:BBI15_04045 or mpli:E1742_00135 or efc:EFAU004_01321

16. 3-Oxoacyl-[Acyl-Carrier-Protein] Synthase Homolog, EC 2.3.1.-, 2.3.1.179, 2.3.1.41
   hexadecanoyl-acp + H+ + Malonyl-acyl-carrierprotein- <=> 3-Oxostearoyl-[acp] + CO2 + ACP  (cytosol)
   Genes: efc:EFAU004_01320

17. Fatty-Acyl-Acp Hydrolase (N-C8:0), EC 3.1.2.-, 3.1.2.14
   H2O + Octanoyl-ACP <=> octanoate + H+ + ACP  (cytosol)
   Genes: efc:EFAU004_02212

18. Fatty-Acyl-Acp Hydrolase (N-C10:0), EC 3.1.2.-, 3.1.2.14
   H2O + Decanoyl-ACP <=> Decanoate + H+ + ACP  (cytosol)
   Genes: efc:EFAU004_02212

19. 3.1.2.21-RXN, EC 3.1.2.14
   H2O + Dodecanoyl-ACP <=> ddca + H+ + ACP  (cytosol)
   Genes: efc:EFAU004_02212

20. Oleoyl-[acyl-carrier-protein] hydrolase, EC 2.3.1.85, 3.1.2.14
   H2O + hexadecanoyl-acp <=> Palmitate + ACP  (cytosol)

21. ACCOACr, EC 6.4.1.2
   ATP + Acetyl-CoA + H2CO3 => Malonyl-CoA + ADP + Phosphate + H+  (cytosol)
   Genes: efc:EFAU004_01316 or efau:EFAU085_01018 or efc:EFAU004_01317 or efc:EFAU004_01315

22. Fatty-Acid Synthase, EC 2.3.1.85, 2.3.1.86, 4.2.1.58
   (R)-3-Hydroxyoctanoyl-[acyl-carrier protein] <=> (2E)-Octenoyl-[acp] + H2O  (cytosol)
   Genes: efc:EFAU004_01025 or efc:EFAU004_01318

23. Enoyl-[Acyl-Carrier-Protein] Reductase (Nadph) (N-C8:0), EC 1.3.1.10, 1.3.1.39, 2.3.1.85
   NADPH + H+ + (2E)-Octenoyl-[acp] <=> NADP + Octanoyl-ACP  (cytosol)
   Genes: efc:EFAU004_01026

24. Trans Oct-2-Enoyl-[Acp] Reductase, EC 1.3.1.9, 2.3.1.86
   NAD + Octanoyl-ACP <=> NADH + H+ + (2E)-Octenoyl-[acp]  (cytosol)
   Genes: efc:EFAU004_01026

25. Fatty-Acid Synthase, EC 2.3.1.85, 2.3.1.86, 4.2.1.58
   D-3-Hydroxyhexanoyl-[acp] <=> (2E)-Hexenoyl-[acp] + H2O  (cytosol)
   Genes: efc:EFAU004_01025 or efc:EFAU004_01318

26. Enoyl-[Acyl-Carrier-Protein] Reductase (Nadph) (N-C6:0), EC 1.3.1.10, 1.3.1.39, 2.3.1.85
   NADPH + H+ + (2E)-Hexenoyl-[acp] <=> NADP + Hexanoyl-ACP  (cytosol)
   Genes: efc:EFAU004_01026

27. Trans Hex-2-Enoyl-[Acp]-Reductase, EC 1.3.1.9, 2.3.1.86
   NAD + Hexanoyl-ACP <=> NADH + H+ + (2E)-Hexenoyl-[acp]  (cytosol)
   Genes: efc:EFAU004_01026

28. Fatty-Acid Synthase, EC 2.3.1.85, 2.3.1.86, 4.2.1.58
   (R)-3-Hydroxydecanoyl-[acyl-carrier protein] <=> (2E)-Decenoyl-[acp] + H2O + H+  (cytosol)
   Genes: efc:EFAU004_01025 or efc:EFAU004_01318

29. 2enoyl-acp reductase (c10:0), EC 1.3.1.9, 2.3.1.86
   NAD + Decanoyl-ACP <=> NADH + 2 H+ + (2E)-Decenoyl-[acp]  (cytosol)
   Genes: efc:EFAU004_01026

30. Enoyl-[Acyl-Carrier-Protein] Reductase (Nadph) (N-C10:0), EC 1.3.1.10, 2.3.1.85
   NADPH + 2 H+ + (2E)-Decenoyl-[acp] <=> NADP + Decanoyl-ACP  (cytosol)
   Genes: efc:EFAU004_01026

31. Crotonoyl-[Acyl-Carrier-Protein] Hydratase, EC 4.2.1.58
   (R)-3-Hydroxybutanoyl-[acyl-carrier protein] <=> But-2-enoyl-[acyl-carrier protein] + H2O  (cytosol)
   Genes: efc:EFAU004_01025 or efc:EFAU004_01318

32. 2enoyl-acp reductase (c4:0), EC 1.3.1.9, 2.3.1.86
   NAD + Butyryl-ACP <=> NADH + 2 H+ + But-2-enoyl-[acyl-carrier protein]  (cytosol)
   Genes: efc:EFAU004_01026

33. Enoyl-[Acyl-Carrier-Protein] Reductase (Nadph) (N-C4:0), EC 1.3.1.10
   NADPH + 2 H+ + But-2-enoyl-[acyl-carrier protein] <=> NADP + Butyryl-ACP  (cytosol)
   Genes: efc:EFAU004_01026

34. Fatty-Acid Synthase, EC 2.3.1.85, 2.3.1.86, 4.2.1.58
   D-3-Hydroxydodecanoyl-[acp] <=> (2E)-Dodecenoyl-[acp] + H2O  (cytosol)
   Genes: efc:EFAU004_01025 or efc:EFAU004_01318

35. Trans Dodec-2-Enoyl-[Acp] Reductase, EC 1.3.1.9, 2.3.1.86
   NAD + Dodecanoyl-ACP <=> NADH + 2 H+ + (2E)-Dodecenoyl-[acp]  (cytosol)
   Genes: efc:EFAU004_01026

36. Enoyl-[Acyl-Carrier-Protein] Reductase (Nadph) (N-C12:0), EC 1.3.1.10, 1.3.1.39, 2.3.1.85
   NADPH + 2 H+ + (2E)-Dodecenoyl-[acp] <=> NADP + Dodecanoyl-ACP  (cytosol)
   Genes: efc:EFAU004_01026

37. Fatty-Acid Synthase, EC 2.3.1.85, 2.3.1.86, 4.2.1.59
   HMA <=> (2E)-Tetradecenoyl-[acp] + H2O  (cytosol)
   Genes: efc:EFAU004_01025 or efc:EFAU004_01318

38. C-acyltransferase(decarboxylating, oxoacyl- and enoyl-reducing), EC 1.3.1.9, 2.3.1.86
   NAD + Myristoyl-ACP <=> NADH + 2 H+ + (2E)-Tetradecenoyl-[acp]  (cytosol)
   Genes: efc:EFAU004_01026

39. C-acyltransferase(decarboxylating, oxoacyl- and enoyl-reducing and, EC 1.3.1.10, 2.3.1.85
   NADP + Myristoyl-ACP <=> NADPH + 2 H+ + (2E)-Tetradecenoyl-[acp]  (cytosol)
   Genes: efc:EFAU004_01026

40. Fatty-Acid Synthase, EC 2.3.1.85, 2.3.1.86, 4.2.1.61
   2 H+ + R-3-hydroxypalmitoyl-acyl-carrierprotein- <=> (2E)-Hexadecenoyl-[acp] + H2O  (cytosol)
   Genes: efc:EFAU004_01025 or efc:EFAU004_01318

41. Hexadecanoyl-[Acyl-Carrier Protein:Malonyl-Coa, EC 1.3.1.10, 2.3.1.85
   NADPH + H+ + (2E)-Hexadecenoyl-[acp] <=> NADP + hexadecanoyl-acp  (cytosol)
   Genes: efc:EFAU004_01026

42. 2enoyl-acp reductase (c16:0), EC 1.3.1.9, 2.3.1.86
   NAD + hexadecanoyl-acp <=> NADH + H+ + (2E)-Hexadecenoyl-[acp]  (cytosol)
   Genes: efc:EFAU004_01026

Genes: efc:EFAU004_00167, ppla:BBI15_04045, mpli:E1742_00135, efc:EFAU004_01321, efc:EFAU004_01316, efau:EFAU085_01018, efc:EFAU004_01317, efc:EFAU004_01315, efau:EFAU085_01015, efc:EFAU004_00345, efc:EFAU004_01025, efc:EFAU004_01318, efc:EFAU004_01320, efc:EFAU004_02212, efc:EFAU004_01026